purine nucleobases degradation I (anaerobic) in an organism or community that the file does not name
Subsystem of CFT073 (PaulineGHG/aucomana), a genome-scale metabolic model of an organism or community that the file does not name. It holds 5 reactions and 17 genes.

1. Acetate kinase (ACETATEKIN-RXN)
   ATP + acetate <=> ADP + acetyl phosphate  (cytosol)
   Genes: (c4530) or (c2838)

2. Guanine deaminase (GUANINE-DEAMINASE-RXN)
   H+ + H2O + guanine => ammonium + xanthine  (cytosol)
   Genes: c3461

3. 5,10-Methenyltetrahydrofolate 5-hydrolase(decyclizing) (METHENYLTHFCYCLOHYDRO-RXN)
   a 5,10-methenyltetrahydrofolate + H2O <=> an N10-formyltetrahydrofolate + H+  (cytosol)
   Genes: c0645

4. Formyltetrahydrofolate deformylase (FORMYLTHFDEFORMYL-RXN)
   an N10-formyltetrahydrofolate + H2O => a tetrahydrofolate + formate + H+  (cytosol)
   Genes: c1696

5. Formate:NAD+ oxidoreductase (1.2.1.2-RXN)
   formate + NAD+ <=> CO2 + NADH  (cytosol)
   Genes: (c5623) or (c5625) or (c5624) or (c1115) or (c4394) or (c1906) or (c4843) or (c1930) or (c1042) or (c4847) or (c1907) or (c4842)

Genes: c5623, c5625, c5624, c1115, c4394, c1906, c4843, c1930, c1042, c4847, c1907, c4842, c4530, c2838, c1696, c3461, c0645